Ubiquinone and other terpenoid-quinone biosynthesis in Brucella abortus (strain S19)
Subsystem of Path2Models BMID000000140837, a genome-scale metabolic model of Brucella abortus (strain S19). It holds 21 reactions and 15 genes.
The model assigns no subsystems; reactions are grouped by the KEGG pathway of their KEGG reaction, so a group may be only a fragment of its pathway. Arrows are two-way because the pipeline did not curate directions.

1. S-adenosyl-L-methionine:3-(all-trans-octaprenyl)benzene-1,2-diol 2-O-methyltransferase (MNXR3953_i), EC 2.1.1.222, 2.1.1.64
   H(+) + 2-methoxy-6-(all-trans-octaprenyl)phenol + S-adenosyl-L-homocysteine <=> S-adenosyl-L-methionine + 3-(all-trans-octaprenyl)benzene-1,2-diol  (intracellular)
   Genes: BAbS19_I17550 or MetaCyc_GHI6_1761_MONOMER

2. R04987 (MNXR15867_i), EC 1.14.13.-
   3-(all-trans-octaprenyl)benzene-1,2-diol + H2O + NADP(+) <=> H(+) + 2-octaprenylphenol + dioxygen + NADPH  (intracellular)
   Genes: BAbS19_II09530 or MetaCyc_GHI6_2997_MONOMER

3. 3-octaprenyl-4-hydroxybenzoate carboxy-lyase (MNXR3978_i), EC 4.1.1.-
   H(+) + 4-hydroxy-3-octaprenylbenzoate <=> CO(2) + 2-octaprenylphenol  (intracellular)
   Genes: BAbS19_II08390 or MetaCyc_GHI6_2886_MONOMER

4. 4-hydroxy-3-polyprenylbenzoate carboxy-lyase (MNXR59754_i), EC 4.1.1.-
   H(+) + 4-Hydroxy-3-polyprenylbenzoate <=> CO(2) + 2-Polyprenylphenol  (intracellular)
   Genes: BAbS19_II08390

5. 2-polyprenylphenol,NADPH:oxygen oxidoreductase (6-hydroxylating) (MNXR18370_i)
   H2O + NADP(+) + 2-Polyprenyl-6-hydroxyphenol <=> H(+) + dioxygen + 2-Polyprenylphenol + NADPH  (intracellular)
   Genes: BAbS19_II09530

6. R08773 (MNXR18374_i), EC 1.14.13.-
   H2O + 2-Polyprenyl-6-methoxy-1,4-benzoquinone <=> dioxygen + 2-Polyprenyl-6-methoxyphenol  (intracellular)
   Genes: BAbS19_I17800 or BAbS19_II06240

7. S-adenosyl-L-methionine:3-polyprenylcatechol 1-O-methyltransferase (MNXR18371_i), EC 2.1.1.222
   H(+) + S-adenosyl-L-homocysteine + 2-Polyprenyl-6-methoxyphenol <=> S-adenosyl-L-methionine + 2-Polyprenyl-6-hydroxyphenol  (intracellular)
   Genes: BAbS19_I17550

8. R08781 (MNXR60921_i), EC 2.1.1.114, 2.1.1.64
   S-adenosyl-L-homocysteine + Ubiquinone <=> S-adenosyl-L-methionine + 2-Polyprenyl-3-methyl-5-hydroxy-6-methoxy-1,4-benzoquinone  (intracellular)
   Genes: BAbS19_I17550

9. R05614 (MNXR59897_i), EC 2.1.1.64
   H(+) + S-adenosyl-L-homocysteine + Ubiquinone-8 <=> S-adenosyl-L-methionine + 5-hydroxy-6-methoxy-3-methyl-2-octaprenyl-1,4-benzoquinone  (intracellular)
   Genes: BAbS19_I17550

10. R06859 (MNXR60302_i), EC 2.1.1.163
   H(+) + Phylloquinone + S-adenosyl-L-homocysteine <=> S-adenosyl-L-methionine + demethylphylloquinone  (intracellular)
   Genes: BAbS19_II09540

11. S-adenosyl-L-methione:demethylmenaquinone methyltransferase (MNXR59755_i), EC 2.1.1.163
   H(+) + S-adenosyl-L-homocysteine + Menaquinone <=> S-adenosyl-L-methionine + 2-Demethylmenaquinone  (intracellular)
   Genes: BAbS19_II09540

12. R08774 (MNXR60917_i), EC 2.1.1.201
   S-adenosyl-L-homocysteine + 2-Polyprenyl-3-methyl-6-methoxy-1,4-benzoquinone <=> S-adenosyl-L-methionine + 2-Polyprenyl-6-methoxy-1,4-benzoquinone  (intracellular)
   Genes: BAbS19_II09540

13. methyltransferase (MNXR56039_i), EC 2.1.1.163, 2.1.1.201
   H(+) + S-adenosyl-L-homocysteine + 2-Octaprenyl-3-methyl-6-methoxy-1,4-benzoquinone <=> S-adenosyl-L-methionine + 6-methoxy-2-octaprenyl-1,4-benzoquinone  (intracellular)
   Genes: BAbS19_II09540

14. R04989 (MNXR36135_i), EC 1.14.13.-
   2-methoxy-6-(all-trans-octaprenyl)phenol + dioxygen + NADPH <=> 6-methoxy-2-octaprenyl-1,4-benzoquinone + H2O + NADP(+)  (intracellular)
   Genes: BAbS19_I17800 or BAbS19_II06240

15. 4-Hydroxyphenylpyruvate:oxygen oxidoreductase (hydroxylating,decarboxylating) (MNXR120_i), EC 1.13.11.27
   CO(2) + homogentisate <=> 3-(4-hydroxyphenyl)pyruvate + dioxygen  (intracellular)

16. L-tyrosine:2-oxoglutarate aminotransferase (MNXR32524_i), EC 2.6.1.1, 2.6.1.5, 2.6.1.57, 2.6.1.9
   2-oxoglutarate + L-tyrosine zwitterion <=> 3-(4-hydroxyphenyl)pyruvate + L-glutamate  (intracellular)
   Genes: BAbS19_I14120 or BAbS19_I06160 or BAbS19_I18660

17. chorismate hydroxymutase (MNXR3070_i), EC 5.4.4.2, 5.4.99.6
   chorismate(2-) <=> isochorismate(2-)  (intracellular)
   Genes: BAbS19_II00140 or MetaCyc_GHI6_2071_MONOMER

18. Polyisopentenylpyrolinate:4-hydroxybenzoate nonaprenyltransferase (MNXR59756_i), EC 2.5.1.-, 2.5.1.39
   H(+) + diphosphate(3-) + 4-Hydroxy-3-polyprenylbenzoate <=> 4-hydroxybenzoate + all-trans-Polyprenyl diphosphate  (intracellular)
   Genes: BAbS19_I04080

19. all-trans-octaprenyl-diphosphate:4-hydroxybenzoate 3-octaprenyltransferase (MNXR55621_i), EC 2.5.1.-, 2.5.1.39
   4-hydroxybenzoate + all-trans-Octaprenyl diphosphate <=> diphosphate(3-) + 4-hydroxy-3-octaprenylbenzoate  (intracellular)
   Genes: BAbS19_I04080

20. R05616 (MNXR59898_i), EC 2.5.1.-, 2.5.1.39
   all-trans-Hexaprenyl diphosphate + 4-hydroxybenzoate <=> diphosphate(3-) + 3-hexaprenyl-4-hydroxybenzoate  (intracellular)

21. solanesyl-diphosphate:4-hydroxybenzoate nonaprenyltransferase (MNXR58354_i), EC 2.5.1.39
   H(+) + diphosphate(3-) + nonaprenyl-4-hydroxybenzoate <=> 4-hydroxybenzoate + Solanesyl diphosphate  (intracellular)